One subsystem of GCA_000010425.1 (dienerlab/2026_strain_course), a genome-scale metabolic model of an organism or community that the file does not name: 4 reactions and 2 genes.

1. ATP:L-aspartate 4-phosphotransferase, EC 2.7.2.4
   ATP + L-Aspartate <-> ADP + 4-Phospho-L-aspartate  (cytosol)

2. L-Aspartate-4-semialdehyde:NADP+ oxidoreductase (phosphorylating), EC 1.2.1.11
   Phosphate + NADP + L-Aspartate4-semialdehyde <-> H+ + NADPH + 4-Phospho-L-aspartate  (cytosol)
   Genes: AP009256_1_150

3. L-Homoserine:NAD+ oxidoreductase, EC 1.1.1.3
   H+ + NADH + L-Aspartate4-semialdehyde -> NAD + L-Homoserine  (cytosol)
   Genes: AP009256_1_1471

4. L-Homoserine:NADP+ oxidoreductase, EC 1.1.1.3
   H+ + NADPH + L-Aspartate4-semialdehyde -> NADP + L-Homoserine  (cytosol)
   Genes: AP009256_1_1471

Genes: AP009256_1_1471, AP009256_1_150

Subsystem: L-homoserine biosynthesis